One subsystem of reference_database_1000 (csiro/PLUM), a genome-scale metabolic model of Pseudomonas aeruginosa PAO1: 5 reactions.
The model file names no subsystems; reactions are grouped by the subsystem or pathway that their identifiers have in BiGG, VMH, KEGG or MetaCyc, so a group may be only a fragment of its pathway.

reaction | equation | compartment | EC | gene rule | PMID
3-oxo-5-alpha-steroid 4-dehydrogenase | Tststerone c + H+ + NADPH → 5alpha-Dihydrotestosterone + NADP+ | endoplasmic reticulum | 1.3.1.3 | - | -
Steryl-sulfatase | Estrone 3-sulfate + H2O → Estrone cytosol + Sulfate + H+ | cytosol | 3.1.6.2 | - | -
UDP-glucuronosyltransferase 1-10 precursor, microsomal | 3alpha-Hydroxy-5beta-androstan-17-one + UDP-D-glucuronate → Etiocholan-3alpha-ol-17-one 3-glucuronide + UDP C9H11N2O12P2 | endoplasmic reticulum | 2.4.1.17 | - | -
UDP-glucuronosyltransferase 1-10 precursor, microsomal | Bilirubin cytosol + 2 H+ + UDP-D-glucuronate → Bilirubin monoglucuronide + UDP C9H11N2O12P2 | endoplasmic reticulum | 2.4.1.17 | - | -
RE1134 | 17alpha-Hydroxypregnenolone + NADPH + O2 → Dehydroepiandrosterone + Acetate + H2O + NADP+ | cytosol | - | - | -

Subsystem: Steroid Metabolism